EMBL GEMs Roseburia intestinalis L1 82: Alanine and Aspartate Metabolism
Organism: Roseburia intestinalis L1 82
7 reactions and 7 genes.
The model file names no subsystems; reactions are grouped by the subsystem or pathway that their identifiers have in BiGG, VMH, KEGG or MetaCyc, so a group may be only a fragment of its pathway.

1. Alanine racemase (ALAR), EC 5.1.1.1
   L-Alanine <-> D-Alanine  (cytosol)
   Genes: WP_006859343.1

2. L-alanine transaminase (ALATA_L), EC 2.6.1.2
   2-Oxoglutarate + L-Alanine <-> L-Glutamate + Pyruvate  (cytosol)
   Genes: WP_006856355.1

3. Aspartate transaminase (ASPTA), EC 2.6.1.1
   2-Oxoglutarate + L-Aspartate <-> L-Glutamate + Oxaloacetate  (cytosol)
   Genes: WP_006858169.1

4. E L-alanine-alpha-keto acid aminotransferase (ASPTA6), EC 2.6.1.12
   L-Alanine + Oxaloacetate <-> L-Aspartate + Pyruvate  (cytosol)
   Genes: WP_006858169.1

5. Asparagine synthase (glutamine-hydrolysing) (ASNS1), EC 6.3.5.4
   L-Aspartate + ATP + L-Glutamine + H2O -> AMP + L-Asparagine + L-Glutamate + H+ + Diphosphate  (cytosol)
   Genes: WP_006855894.1 or WP_044999414.1

6. L-asparaginase (ASNN), EC 3.5.1.38
   L-Asparagine + H2O -> L-Aspartate + Ammonium  (cytosol)
   Genes: WP_006856206.1

7. Aspartate semialdehyde dehydrogenase  irreversible (ASADi), EC 1.2.1.11
   4-Phospho-L-aspartate + H+ + Nicotinamide adenine dinucleotide phosphate - reduced -> L-Aspartate 4-semialdehyde + Nicotinamide adenine dinucleotide phosphate + Phosphate  (cytosol)
   Genes: WP_006858738.1

Genes: WP_006859343.1, WP_006856355.1, WP_006858738.1, WP_006856206.1, WP_006855894.1, WP_044999414.1, WP_006858169.1